Selenocompound metabolism in Persephonella marina (strain DSM 14350 / EX-H1)
Subsystem of Path2Models BMID000000140410, a genome-scale metabolic model of Persephonella marina (strain DSM 14350 / EX-H1). It holds 4 reactions and 6 genes.
The model assigns no subsystems; reactions are grouped by the KEGG pathway of their KEGG reaction, so a group may be only a fragment of its pathway. Arrows are two-way because the pipeline did not curate directions.

- 2 H(+) + selenic acid + ATP <=> 2 H(+) + diphosphate(3-) + adenosine 5'-phosphoselenate in the intracellular. ATP:selenate adenylyltransferase (EC 2.7.7.4), encoded by PERMA_1983 or MetaCyc_GIZP_1981_MONOMER.
- diphosphate(3-) + AMP + Sem-tRNA(Met) <=> L-selenomethionine + ATP + tRNA(Met) in the intracellular. Selenomethionine:tRNAMet ligase (AMP-forming) (EC 6.1.1.10), encoded by PERMA_0959.
- 5 H(+) + L-selenomethionine + tetrahydropteroyltri-L-glutamate(4-) <=> 5 H(+) + selenohomocysteine + 5-methyltetrahydropteroyltri-L-glutamate(4-) in the intracellular. 5-methyltetrahydropteroyltri-L-glutamate:L-selenohomocysteine Se-methyltransferase (EC 2.1.1.13, 2.1.1.14), encoded by PERMA_1670 or PERMA_1689 or MetaCyc_GIZP_1687_MONOMER.
- H(+) + selenous acid + 4 glutathione <=> glutathione disulfide(2-) + 3 H2O + selenodiglutathione(2-) in the intracellular. R09367, no gene assigned.